Glycolysis/gluconeogenesis in Streptococcus uberis 0140J
Subsystem of AGORA 1.03 Streptococcus uberis 0140J, a genome-scale metabolic model of Streptococcus uberis 0140J. It holds 34 reactions and 42 genes.

1. 6-phospho-beta-glucosidase, EC 3.2.1.86
   H2O + Salicin 6-phosphate → 2-(Hydroxymethyl)phenol + D-Glucose 6-phosphate  (cytosol)
   Genes: g.405.peg.1287 or g.405.peg.427 or g.405.peg.910 or g.405.peg.1088 or g.405.peg.1822 or g.405.peg.1567 or g.405.peg.1535 or g.405.peg.1209 or g.405.peg.1310

2. alpha-D-Glucose 6-phosphate ketol-isomerase, EC 5.1.3.15, 5.3.1.9
   D-Glucose 6-phosphate ⇌ beta-D-glucose 6-phosphate  (cytosol)
   Genes: g.405.peg.60

3. beta-D-Glucose 6-phosphate ketol-isomerase, EC 5.3.1.9
   beta-D-glucose 6-phosphate ⇌ D-Fructose 6-phosphate  (cytosol)
   Genes: g.405.peg.60

4. Phosphofructokinase, EC 2.7.1.11
   ATP + D-Fructose 6-phosphate → ADP + D-Fructose 1,6-bisphosphate + H+  (cytosol)
   Genes: 218495.3.peg.906

5. Fructose-Bisphosphate Aldolase, EC 4.1.2.13
   D-Fructose 1,6-bisphosphate ⇌ Dihydroxyacetone phosphate + Glyceraldehyde 3-phosphate  (cytosol)
   Genes: 218495.3.peg.287

6. Triose-Phosphate Isomerase, EC 5.3.1.1
   Dihydroxyacetone phosphate ⇌ Glyceraldehyde 3-phosphate  (cytosol)
   Genes: 218495.3.peg.535

7. glyceraldehyde-3-phosphate dehydrogenase (NADP+) irreversible
   Glyceraldehyde 3-phosphate + H2O + NADP+ → 3-Phospho-D-glycerate + 2 H+ + NADPH  (cytosol)
   Genes: g.405.peg.966

8. Phosphoglycerate Kinase, EC 2.7.2.3
   3-Phospho-D-glycerate + ATP ⇌ 3-Phospho-D-glyceroyl phosphate + ADP  (cytosol)
   Genes: 218495.3.peg.1492

9. Glyceraldehyde-3-Phosphate Dehydrogenase, EC 1.2.1.12, 1.2.1.59
   Glyceraldehyde 3-phosphate + NAD+ + phosphate ⇌ 3-Phospho-D-glyceroyl phosphate + H+ + NADH  (cytosol)
   Genes: 218495.3.peg.1493

10. D-Glyceraldehyde-3-phosphate:NADP+ oxidoreductase(phosphorylating)
   Glyceraldehyde 3-phosphate + NADP+ + phosphate ⇌ 3-Phospho-D-glyceroyl phosphate + H+ + NADPH  (cytosol)
   Genes: 218495.3.peg.1115

11. Phosphoglycerate Mutase, EC 5.4.2.1, 5.4.2.11, 5.4.2.12
   D-Glycerate 2-phosphate ⇌ 3-Phospho-D-glycerate  (cytosol)
   Genes: 218495.3.peg.1157

12. Fructose-Bisphosphatase, EC 3.1.3.11
   D-Fructose 1,6-bisphosphate + H2O → D-Fructose 6-phosphate + phosphate  (cytosol)
   Genes: 218495.3.peg.547

13. Glucose-6-Phosphate Isomerase, EC 5.3.1.9
   D-Glucose 6-phosphate ⇌ D-Fructose 6-phosphate  (cytosol)
   Genes: 218495.3.peg.1566

14. phosphoglucomutase
   beta D-Glucose 1-phosphate ⇌ beta-D-glucose 6-phosphate  (cytosol)
   Genes: g.405.peg.1511 or g.405.peg.1511

15. Phosphoglucomutase, EC 5.4.2.2, 5.4.2.5, 5.4.2.8
   D-Glucose 1-phosphate ⇌ D-Glucose 6-phosphate  (cytosol)
   Genes: g.405.peg.1639 or g.405.peg.1511

16. Salicin 6 phosphate glucohydrolase
   H2O + Salicin 6-phosphate → 2-(Hydroxymethyl)phenol + beta-D-glucose 6-phosphate  (cytosol)
   Genes: (g.405.peg.1535 or g.405.peg.1567 or g.405.peg.1310 or g.405.peg.1209 or g.405.peg.1822 or g.405.peg.910 or g.405.peg.1088 or g.405.peg.1287 or g.405.peg.427) or (g.405.peg.427 or g.405.peg.1287 or g.405.peg.1310 or g.405.peg.1209 or g.405.peg.1567 or g.405.peg.1535 or g.405.peg.1822 or g.405.peg.910 or g.405.peg.1088)

17. Arbutin 6-phosphate glucohydrolase, EC 3.2.1.86
   Arbutin 6-phosphate + H2O → D-Glucose 6-phosphate + Hydroquinone  (cytosol)
   Genes: g.405.peg.427 or g.405.peg.1287 or g.405.peg.910 or g.405.peg.1088 or g.405.peg.1822 or g.405.peg.1209 or g.405.peg.1310 or g.405.peg.1535 or g.405.peg.1567

18. Arbutin 6-phosphate glucohydrolase
   Arbutin 6-phosphate + H2O → beta-D-glucose 6-phosphate + Hydroquinone  (cytosol)
   Genes: (g.405.peg.1822 or g.405.peg.910 or g.405.peg.1088 or g.405.peg.1535 or g.405.peg.1567 or g.405.peg.1310 or g.405.peg.1209 or g.405.peg.1287 or g.405.peg.427) or (g.405.peg.1209 or g.405.peg.1310 or g.405.peg.1567 or g.405.peg.1535 or g.405.peg.910 or g.405.peg.1088 or g.405.peg.1822 or g.405.peg.1287 or g.405.peg.427)

19. Acetyl Coenzyme A Synthetase, EC 6.2.1.1
   acetate + ATP + CoA → Acetyl-CoA + AMP + Diphosphate  (cytosol)

20. pyruvate dehydrogenase (dihydrolipoamide) reversible, EC 2.3.1.12, 2.3.1.168
   S-Acetyldihydrolipoamide + CoA ⇌ Acetyl-CoA + dihydrolipoamide  (cytosol)
   Genes: g.405.peg.704

21. pyruvate dehydrogenase (dihydrolipoamide dehydrogenase)
   dihydrolipoamide + NAD+ → H+ + lipoamide + NADH  (cytosol)
   Genes: g.405.peg.576

22. pyruvate dehydrogenase (lipoamide), EC 1.2.4.1
   H+ + lipoamide + pyruvate → S-Acetyldihydrolipoamide + CO2  (cytosol)

23. alcohol dehydrogenase (ethanol), EC 1.1.1.1, 1.1.1.71
   ethanol + NAD+ ⇌ acetaldehyde + H+ + NADH  (cytosol)
   Genes: (g.405.peg.1042 or g.405.peg.1507 or g.405.peg.362) or (g.405.peg.1042 or g.405.peg.1507 or g.405.peg.362)

24. 6-phospho-beta-glucosidase
   6-Phospho-beta-D-glucosyl-(1,4)-D-glucose + H2O → D-Glucose 6-phosphate + D-glucose  (cytosol)
   Genes: (g.405.peg.1287 or g.405.peg.427 or g.405.peg.1209 or g.405.peg.1310 or g.405.peg.1535 or g.405.peg.1567 or g.405.peg.1088 or g.405.peg.910 or g.405.peg.1822) or (g.405.peg.1310 or g.405.peg.1209 or g.405.peg.1535 or g.405.peg.1567 or g.405.peg.1822 or g.405.peg.910 or g.405.peg.1088 or g.405.peg.1287 or g.405.peg.427)

25. Hexokinase (D-Glucose:ATP), EC 2.7.1.1, 2.7.1.2
   ATP + D-glucose → ADP + D-Glucose 6-phosphate + H+  (cytosol)
   Genes: 218495.3.peg.1191

26. Enolase, EC 4.2.1.11
   D-Glycerate 2-phosphate ⇌ H2O + Phosphoenolpyruvate  (cytosol)
   Genes: 218495.3.peg.582

27. Pyruvate Kinase, EC 2.7.1.40
   ADP + H+ + Phosphoenolpyruvate → ATP + pyruvate  (cytosol)
   Genes: g.405.peg.1097

28. L-Lactate Dehydrogenase, EC 1.1.1.27
   (S)-lactate + NAD+ ⇌ H+ + NADH + pyruvate  (cytosol)
   Genes: g.405.peg.1489 or g.405.peg.1489

29. Pyruvate,phosphate dikinase., EC 2.7.9.1
   ATP + phosphate + pyruvate → AMP + H+ + Phosphoenolpyruvate + Diphosphate  (cytosol)
   Genes: g.405.peg.505

30. fructose-1-phosphate kinase, EC 2.7.1.56
   ATP + D-Fructose 1-phosphate → ADP + D-Fructose 1,6-bisphosphate + H+  (cytosol)
   Genes: 218495.3.peg.671

31. glucose-1-phosphate adenylyltransferase, EC 2.7.7.27
   ATP + D-Glucose 1-phosphate + H+ → ADP alpha-D-glucoside(2-) + Diphosphate  (cytosol)
   Genes: g.405.peg.1045 and g.405.peg.1126

32. ATPD-glucose 6-phosphotransferase
   ATP + beta D-glucose → ADP + beta-D-glucose 6-phosphate + H+  (cytosol)
   Genes: g.405.peg.961

33. Phosphoenolpyruvate Carboxykinase (GTP)
   GTP + Oxaloacetate → CO2 + GDP + Phosphoenolpyruvate  (cytosol)
   Genes: g.405.peg.1068

34. Phosphofructokinase, EC 2.7.1.11, 2.7.1.144, 2.7.1.56
   ATP + D-Tagatose 6-phosphate → ADP + H+ + D-Tagatose 1,6-biphosphate  (cytosol)
   Genes: (g.405.peg.1805 and (g.405.peg.1390 or g.405.peg.417 or g.405.peg.1805)) or g.405.peg.1189 or g.405.peg.63